Histidine metabolism in an organism or community that the file does not name
Subsystem of Lachnospiraceae_species_MODEL (pavan-kumar-s/community_modelling), a genome-scale metabolic model of an organism or community that the file does not name. It holds 9 reactions and 10 genes.
The model file names no subsystems; reactions are grouped by the subsystem or pathway that their identifiers have in BiGG, VMH, KEGG or MetaCyc, so a group may be only a fragment of its pathway.

1. 5-Amino-2-oxopentanoate:2-oxoglutarate aminotransferase, EC 2.6.1.9
   2-Oxoglutarate + L-histidinol-phosphate <=> L-Glutamate + imidazole acetol-phosphate  (cytosol)
   Genes: Lachnospiraceae_species.CDS.1471

2. 1-(5-phospho-D-ribosyl)-ATP:diphosphate phospho-alpha-D-ribosyl-transferase, EC 2.4.2.17
   ATP + PRPP => PPi + H+ + Phosphoribosyl-ATP  (cytosol)
   Genes: Lachnospiraceae_species.CDS.2414 or Lachnospiraceae_species.CDS.2413

3. Phosphoribosyl-ATP pyrophosphohydrolase, EC 3.6.1.31
   H2O + Phosphoribosyl-ATP => PPi + 2 H+ + Phosphoribosyl-AMP  (cytosol)
   Genes: Lachnospiraceae_species.CDS.2406

4. 1-(5-phospho-D-ribosyl)-AMP 1,6-hydrolase, EC 3.5.4.19
   H2O + Phosphoribosyl-AMP <=> phosphoribosylformiminoaicar-phosphate  (cytosol)
   Genes: Lachnospiraceae_species.CDS.2407

5. N-(5'-Phospho-D-ribosylformimino)-5-amino-1- (5''-phospho-D-ribosyl)-4-imidazolecarboxamide ketol-isomerase, EC 5.3.1.16
   H+ + phosphoribosylformiminoaicar-phosphate <=> phosphoribulosylformimino-AICAR-phosphate  (cytosol)
   Genes: Lachnospiraceae_species.CDS.2409

6. Imidazole-glycerol-3-phosphate synthase, EC 2.4.2.-, 4.3.2.10, 4.1.3.-
   L-Glutamine + phosphoribulosylformimino-AICAR-phosphate => L-Glutamate + 2 H+ + D-erythro-imidazol-glycerol-phosphate + AICAR  (cytosol)
   Genes: Lachnospiraceae_species.CDS.2408 or Lachnospiraceae_species.CDS.2410

7. D-erythro-1-(Imidazol-4-yl)glycerol 3-phosphate hydro-lyase, EC 4.2.1.19
   D-erythro-imidazol-glycerol-phosphate => H2O + imidazole acetol-phosphate  (cytosol)
   Genes: Lachnospiraceae_species.CDS.2411

8. L-Histidinol:NAD+ oxidoreductase, EC 1.1.1.23
   NAD + L-Histidinol <=> NADH + H+ + L-Histidinal  (cytosol)
   Genes: Lachnospiraceae_species.CDS.2412

9. L-Histidinal:NAD+ oxidoreductase, EC 1.1.1.23
   H2O + NAD + L-Histidinal => NADH + 2 H+ + L-Histidine  (cytosol)
   Genes: Lachnospiraceae_species.CDS.2412

Genes: Lachnospiraceae_species.CDS.1471, Lachnospiraceae_species.CDS.2414, Lachnospiraceae_species.CDS.2413, Lachnospiraceae_species.CDS.2412, Lachnospiraceae_species.CDS.2407, Lachnospiraceae_species.CDS.2409, Lachnospiraceae_species.CDS.2408, Lachnospiraceae_species.CDS.2410, Lachnospiraceae_species.CDS.2406, Lachnospiraceae_species.CDS.2411